# Selenocompound metabolism - Capnocytophaga sp. oral taxon 323
KEGG pathway col00450
Organism: Capnocytophaga sp. oral taxon 323 (Prokaryotes > Bacteria > Bacteroidota > Capnocytophaga)
Derived from the reference map by orthology, which does not show that the pathway is active here.
Class: Metabolism > Metabolism of other amino acids

## Reactions
* L-Selenocysteine => L-Alanine + Hydrogen selenide. L-Selenocysteine + Reduced acceptor <=> Hydrogen selenide + L-Alanine + Acceptor (R03599, EC 4.4.1.16). Catalysed by cysteine desulfurase / selenocysteine lyase: AM608_01680.
* Selenate => Adenylyl selenate. ATP + Selenate <=> Diphosphate + Adenylyl selenate (R04929, EC 2.7.7.4). Catalysed by sulfate adenylyltransferase subunit 1: AM608_11085; sulfate adenylyltransferase subunit 2: AM608_07565.
* L-Selenocystathionine => Selenohomocysteine. L-Selenocystathionine + H2O <=> Selenohomocysteine + Ammonia + Pyruvate (R04941, EC 4.4.1.13). Catalysed by cysteine-S-conjugate beta-lyase: AM608_04015.
* Selenohomocysteine => L-Selenomethionine. Selenohomocysteine + 5-Methyltetrahydropteroyltri-L-glutamate <=> L-Selenomethionine + Tetrahydropteroyltri-L-glutamate (R09365, EC 2.1.1.14). Catalysed by 5-methyltetrahydropteroyltriglutamate--homocysteine methyltransferase: AM608_01130.
* L-Selenomethionine => Selenomethionyl-tRNA(Met). ATP + L-Selenomethionine + tRNA(Met) <=> AMP + Diphosphate + Selenomethionyl-tRNA(Met) (R04773, EC 6.1.1.10). Catalysed by methionyl-tRNA synthetase: AM608_01660.
* Selenite => Hydrogen selenide. Hydrogen selenide + 3 NADP+ + 3 H2O <=> Selenite + 3 NADPH + 5 H+ (R03596, EC 1.8.1.9). Catalysed by thioredoxin reductase (NADPH): AM608_04305, AM608_10405.
* Methylselenic acid => Methaneselenol. 2 NADPH + 2 H+ + Methylselenic acid <=> 2 NADP+ + 2 H2O + Methaneselenol (R09372, EC 1.8.1.9). Catalysed by thioredoxin reductase (NADPH): AM608_04305, AM608_10405.
